Lahtvee2016 - Automatically generated model for S. cerevisiae - temp33_2 (BioModels MODEL1511100023): Fatty acid degradation
Organism: Saccharomyces cerevisiae
3 reactions.

reaction | equation | compartment | EC | gene rule | PMID
Acyl-coenzyme A oxidase | octadecanoyl-CoA + O2 → hydrogen peroxide + trans-2-C18-CoA | cytosol | 1.3.3.6 | - | -
Acyl-coenzyme A oxidase | palmitoyl-CoA + O2 → hydrogen peroxide + trans-2-C16-CoA | cytosol | 1.3.3.6 | - | -
Acyl-coenzyme A oxidase | myristoyl-CoA + O2 → hydrogen peroxide + trans-2-C14-CoA | cytosol | 1.3.3.6 | - | -